One subsystem of FNED7-bin-2 (celawson87/reverseEcology), a genome-scale metabolic model of an organism or community that the file does not name: 10 reactions and 6 genes.
The model file names no subsystems; reactions are grouped by the subsystem or pathway that their identifiers have in BiGG, VMH, KEGG or MetaCyc, so a group may be only a fragment of its pathway.

- H2O + Acetyl-CoA + 3-Methyl-2-oxobutanoate -> CoA + H+ + 2-Isopropylmalate in the cytosol. acetyl CoA 3 methyl 2 oxobutanoate C acetyltransferase thioester hydrolysing carboxymethyl forming (EC 2.3.3.13, 4.1.3.12), encoded by FNED7-bin-2_CDS_1944.
- 2-Isopropylmalate <-> H2O + 2-Isopropylmaleate in the cytosol. 2-Isopropylmalate hydro-lyase (EC 4.2.1.33), encoded by FNED7-bin-2_CDS_2778 or FNED7-bin-2_CDS_2779 or (FNED7-bin-2_CDS_2779 and FNED7-bin-2_CDS_2778).
- 3-Isopropylmalate <-> H2O + 2-Isopropylmaleate in the cytosol. 3-Isopropylmalate hydro-lyase (EC 4.2.1.33), encoded by FNED7-bin-2_CDS_2778 or FNED7-bin-2_CDS_2779 or (FNED7-bin-2_CDS_2779 and FNED7-bin-2_CDS_2778).
- 2-Aceto-2-hydroxybutanoate <-> (R)-3-Hydroxy-3-methyl-2-oxopentanoate in the cytosol. (S)-2-Aceto-2-hydroxybutanoate:NADP+ oxidoreductase (isomerizing) (EC 1.1.1.86, 5.4.99.3), encoded by FNED7-bin-2_CDS_2472 or FNED7-bin-2_CDS_2472.
- NADP + 2,3-Dihydroxy-3-methylvalerate <-> NADPH + H+ + (R)-3-Hydroxy-3-methyl-2-oxopentanoate in the cytosol. 2 3 Dihydroxy 3 methylpentanoate NADP oxidoreductase isomerizing (EC 1.1.1.86), encoded by FNED7-bin-2_CDS_2472 or FNED7-bin-2_CDS_2472.
- NAD + 3-Isopropylmalate <-> NADH + H+ + 2-isopropyl-3-oxosuccinate in the cytosol. 3-Isopropylmalate:NAD+ oxidoreductase (EC 1.1.1.85), encoded by FNED7-bin-2_CDS_2474 or FNED7-bin-2_CDS_2474.
- H+ + 2-isopropyl-3-oxosuccinate -> CO2 + 4MOP in the cytosol. 2-Oxo-4-methyl-3-carboxypentanoate decarboxylation, encoded by FNED7-bin-2_CDS_2474.
- 2,3-Dihydroxy-3-methylvalerate -> H2O + 3MOP in the cytosol. 2 3 Dihydroxy 3 methylpentanoate hydro lyase (EC 4.2.1.9), encoded by FNED7-bin-2_CDS_2469.
- NADH + CO2 + 2-Oxobutyrate <-> NAD + D-erythro-3-Methylmalate in the cytosol. 2R 3S 3 methylmalate NAD oxidoreductase (EC 1.1.1.85), encoded by FNED7-bin-2_CDS_2474.
- NADP + 2,3-Dihydroxy-isovalerate <-> NADPH + H+ + 2-Oxo-3-hydroxyisovalerate in the cytosol. 2 3 Dihydroxy 3 methylbutanoate NADP oxidoreductase isomerizing (EC 1.1.1.86), encoded by FNED7-bin-2_CDS_2472 or FNED7-bin-2_CDS_2472.

Genes: FNED7-bin-2_CDS_1944, FNED7-bin-2_CDS_2472, FNED7-bin-2_CDS_2778, FNED7-bin-2_CDS_2779, FNED7-bin-2_CDS_2474, FNED7-bin-2_CDS_2469

Subsystem: Valine, leucine and isoleucine biosynthesis